mycobacterial sulfolipid biosynthesis in an organism or community that the file does not name
Subsystem of GCA_000742135.1 (dienerlab/2026_strain_course), a genome-scale metabolic model of an organism or community that the file does not name. It holds 5 reactions and 3 genes.

1. Dodecanoyl-[acyl-carrier-protein] hydrolase (rxn06556_c0), EC 3.1.2.14
   H2O + Dodecanoyl-ACP -> H+ + ACP + ddca  (cytosol)
   Genes: KN046818_1_4329 or KN046818_1_940 or KN046818_1_948

2. fatty-acyl-ACP hydrolase (rxn08433_c0), EC 3.1.2.14
   H2O + Decanoyl-ACP -> H+ + ACP + Decanoate  (cytosol)
   Genes: KN046818_1_948

3. fatty-acyl-ACP hydrolase (rxn08434_c0), EC 3.1.2.14
   H2O + Myristoyl-ACP -> H+ + ACP + Myristic acid  (cytosol)
   Genes: KN046818_1_948

4. fatty-acyl-ACP hydrolase (rxn08438_c0), EC 3.1.2.14
   H2O + Octanoyl-ACP -> H+ + ACP + octanoate  (cytosol)
   Genes: KN046818_1_948

5. fatty-acyl-ACP hydrolase (rxn09456_c0), EC 3.1.2.14
   H2O + Octadecanoyl-ACP -> H+ + ACP + ocdca  (cytosol)
   Genes: KN046818_1_948